SRR9220658.asm1 (Gibbons-Lab/2021_microbiome_course_data): Propanoate metabolism
Organism: an organism or community that the file does not name
5 reactions and 4 genes.
The model file names no subsystems; reactions are grouped by the subsystem or pathway that their identifiers have in BiGG, VMH, KEGG or MetaCyc, so a group may be only a fragment of its pathway.

1. Acetyl-CoA synthase (propionate), EC 6.2.1.17
   ATP + CoA + Propionate (n-C3:0) -> AMP + Propanoyl-CoA + Diphosphate  (cytosol)
   Genes: k141_168_204 or k141_169_64 or k141_203_152

2. PACPT_1
   CoA + Propionyladenylate <-> AMP + Propanoyl-CoA  (cytosol)
   Genes: k141_169_64

3. Propionyl-CoA carboxylase, EC 6.4.1.3
   ATP + Bicarbonate + Propanoyl-CoA -> ADP + H+ + (S)-Methylmalonyl-CoA + Phosphate  (cytosol)
   Genes: k141_146_159

4. APAT_1
   ATP + Propionate (n-C3:0) <-> Propionyladenylate + Diphosphate  (cytosol)
   Genes: k141_169_64

5. (S)-Methylmalonate semialdehyde:NAD+ oxidoreductase (CoA-propanoylating), EC 1.2.1.27
   CoA + (S)-Methylmalonate semialdehyde + NAD+ -> CO2 + NADH + Propanoyl-CoA  (cytosol)